Reactions with no subsystem in Zea mays (part 55 of 94)
Subsystem of v1 (niazchebuet/mazie_CH), a genome-scale metabolic model of Zea mays. It holds 2256 reactions and 3193 genes.

- Malonyl-[Acyl-Carrier Protein] + Cis-Delta13-Lacceroyl-Acps ⇌ CO2 + Holo-Acp-Synthases + Cis-Delta15-3-Oxo-Gheddoyl-Acps in the  Bundle sheath cytosol. MR00811[c], encoded by LOC100280787 or LOC100279707 or LOC100280787 or LOC103638222 or LOC100280787 or LOC542018 or LOC100280787 or GRMZM2G111677 or LOC100280787 or LOC100286138 or LOC100280787 or LOC100286138 or LOC100280787 or LOC100383498 or LOC100280787 or LOC100285592 or LOC100280787 or AC233893.1_FGP003 or LOC100280787 or LOC103640425 or LOC100280787 or LOC100501899 or LOC100280787 or LOC100191621 or LOC100280787 or LOC100283134 or LOC100280787 or LOC100280304 or LOC100280787 or LOC100279917 or LOC100280787 or LOC100382314 or LOC100280787 or LOC100382638 or LOC100280787 or LOC103630762 or LOC100280787 or LOC100192519 or LOC100280787 or LOC100274137 or LOC100280787 or LOC100285225 or LOC100280787 or LOC100501504 or LOC100280787 or LOC100191738 or LOC100280787 or LOC100272813 or LOC100280787 or LOC100283095 or LOC100280787 or LOC100280714 or LOC100280787 or LOC100193451 or LOC100280787 or LOC100283031 or LOC100280787 or LOC100191595 or LOC100280787 or LOC103633519 or LOC100280787 or LOC100281769 or LOC100280787 or LOC100286157 or LOC100280787 or LOC100284244 or LOC100280787 or LOC100281789 or LOC100279707 or LOC103638222 or LOC100279707 or LOC542018 or LOC100279707 or GRMZM2G111677 or LOC100279707 or LOC100286138 or LOC100279707 or LOC100286138 or LOC100279707 or LOC100383498 or LOC100279707 or LOC100285592 or LOC100279707 or AC233893.1_FGP003 or LOC100279707 or LOC103640425 or LOC100279707 or LOC100501899 or LOC100279707 or LOC100191621 or LOC100279707 or LOC100283134 or LOC100279707 or LOC100280304 or LOC100279707 or LOC100279917 or LOC100279707 or LOC100382314 or LOC100279707 or LOC100382638 or LOC100279707 or LOC103630762 or LOC100279707 or LOC100192519 or LOC100279707 or LOC100274137 or LOC100279707 or LOC100285225 or LOC100279707 or LOC100501504 or LOC100279707 or LOC100191738 or LOC100279707 or LOC100272813 or LOC100279707 or LOC100283095 or LOC100279707 or LOC100280714 or LOC100279707 or LOC100193451 or LOC100279707 or LOC100283031 or LOC100279707 or LOC100191595 or LOC100279707 or LOC103633519 or LOC100279707 or LOC100281769 or LOC100279707 or LOC100286157 or LOC100279707 or LOC100284244 or LOC100279707 or LOC100281789 or LOC103638222 or LOC542018 or LOC103638222 or GRMZM2G111677 or LOC103638222 or LOC100286138 or LOC103638222 or LOC100286138 or LOC103638222 or LOC100383498 or LOC103638222 or LOC100285592 or LOC103638222 or AC233893.1_FGP003 or LOC103638222 or LOC103640425 or LOC103638222 or LOC100501899 or LOC103638222 or LOC100191621 or LOC103638222 or LOC100283134 or LOC103638222 or LOC100280304 or LOC103638222 or LOC100279917 or LOC103638222 or LOC100382314 or LOC103638222 or LOC100382638 or LOC103638222 or LOC103630762 or LOC103638222 or LOC100192519 or LOC103638222 or LOC100274137 or LOC103638222 or LOC100285225 or LOC103638222 or LOC100501504 or LOC103638222 or LOC100191738 or LOC103638222 or LOC100272813 or LOC103638222 or LOC100283095 or LOC103638222 or LOC100280714 or LOC103638222 or LOC100193451 or LOC103638222 or LOC100283031 or LOC103638222 or LOC100191595 or LOC103638222 or LOC103633519 or LOC103638222 or LOC100281769 or LOC103638222 or LOC100286157 or LOC103638222 or LOC100284244 or LOC103638222 or LOC100281789 or LOC542018 or GRMZM2G111677 or LOC542018 or LOC100286138 or LOC542018 or LOC100286138 or LOC542018 or LOC100383498 or LOC542018 or LOC100285592 or LOC542018 or AC233893.1_FGP003 or LOC542018 or LOC103640425 or LOC542018 or LOC100501899 or LOC542018 or LOC100191621 or LOC542018 or LOC100283134 or LOC542018 or LOC100280304 or LOC542018 or LOC100279917 or LOC542018 or LOC100382314 or LOC542018 or LOC100382638 or LOC542018 or LOC103630762 or LOC542018 or LOC100192519 or LOC542018 or LOC100274137 or LOC542018 or LOC100285225 or LOC542018 or LOC100501504 or LOC542018 or LOC100191738 or LOC542018 or LOC100272813 or LOC542018 or LOC100283095 or LOC542018 or LOC100280714 or LOC542018 or LOC100193451 or LOC542018 or LOC100283031 or LOC542018 or LOC100191595 or LOC542018 or LOC103633519 or LOC542018 or LOC100281769 or LOC542018 or LOC100286157 or LOC542018 or LOC100284244 or LOC542018 or LOC100281789 or GRMZM2G111677 or LOC100286138 or GRMZM2G111677 or LOC100286138 or GRMZM2G111677 or LOC100383498 or GRMZM2G111677 or LOC100285592 or GRMZM2G111677 or AC233893.1_FGP003 or GRMZM2G111677 or LOC103640425 or GRMZM2G111677 or LOC100501899 or GRMZM2G111677 or LOC100191621 or GRMZM2G111677 or LOC100283134 or GRMZM2G111677 or LOC100280304 or GRMZM2G111677 or LOC100279917 or GRMZM2G111677 or LOC100382314 or GRMZM2G111677 or LOC100382638 or GRMZM2G111677 or LOC103630762 or GRMZM2G111677 or LOC100192519 or GRMZM2G111677 or LOC100274137 or GRMZM2G111677 or LOC100285225 or GRMZM2G111677 or LOC100501504 or GRMZM2G111677 or LOC100191738 or GRMZM2G111677 or LOC100272813 or GRMZM2G111677 or LOC100283095 or GRMZM2G111677 or LOC100280714 or GRMZM2G111677 or LOC100193451 or GRMZM2G111677 or LOC100283031 or GRMZM2G111677 or LOC100191595 or GRMZM2G111677 or LOC103633519 or GRMZM2G111677 or LOC100281769 or GRMZM2G111677 or LOC100286157 or GRMZM2G111677 or LOC100284244 or GRMZM2G111677 or LOC100281789 or LOC100286138 or LOC100286138 or LOC100286138 or LOC100383498 or LOC100286138 or LOC100285592 or LOC100286138 or AC233893.1_FGP003 or LOC100286138 or LOC103640425 or LOC100286138 or LOC100501899 or LOC100286138 or LOC100191621 or LOC100286138 or LOC100283134 or LOC100286138 or LOC100280304 or LOC100286138 or LOC100279917 or LOC100286138 or LOC100382314 or LOC100286138 or LOC100382638 or LOC100286138 or LOC103630762 or LOC100286138 or LOC100192519 or LOC100286138 or LOC100274137 or LOC100286138 or LOC100285225 or LOC100286138 or LOC100501504 or LOC100286138 or LOC100191738 or LOC100286138 or LOC100272813 or LOC100286138 or LOC100283095 or LOC100286138 or LOC100280714 or LOC100286138 or LOC100193451 or LOC100286138 or LOC100283031 or LOC100286138 or LOC100191595 or LOC100286138 or LOC103633519 or LOC100286138 or LOC100281769 or LOC100286138 or LOC100286157 or LOC100286138 or LOC100284244 or LOC100286138 or LOC100281789 or LOC100286138 or LOC100383498 or LOC100286138 or LOC100285592 or LOC100286138 or AC233893.1_FGP003 or LOC100286138 or LOC103640425 or LOC100286138 or LOC100501899 or LOC100286138 or LOC100191621 or LOC100286138 or LOC100283134 or LOC100286138 or LOC100280304 or LOC100286138 or LOC100279917 or LOC100286138 or LOC100382314 or LOC100286138 or LOC100382638 or LOC100286138 or LOC103630762 or LOC100286138 or LOC100192519 or LOC100286138 or LOC100274137 or LOC100286138 or LOC100285225 or LOC100286138 or LOC100501504 or LOC100286138 or LOC100191738 or LOC100286138 or LOC100272813 or LOC100286138 or LOC100283095 or LOC100286138 or LOC100280714 or LOC100286138 or LOC100193451 or LOC100286138 or LOC100283031 or LOC100286138 or LOC100191595 or LOC100286138 or LOC103633519 or LOC100286138 or LOC100281769 or LOC100286138 or LOC100286157 or LOC100286138 or LOC100284244 or LOC100286138 or LOC100281789 or LOC100383498 or LOC100285592 or LOC100383498 or AC233893.1_FGP003 or LOC100383498 or LOC103640425 or LOC100383498 or LOC100501899 or LOC100383498 or LOC100191621 or LOC100383498 or LOC100283134 or LOC100383498 or LOC100280304 or LOC100383498 or LOC100279917 or LOC100383498 or LOC100382314 or LOC100383498 or LOC100382638 or LOC100383498 or LOC103630762 or LOC100383498 or LOC100192519 or LOC100383498 or LOC100274137 or LOC100383498 or LOC100285225 or LOC100383498 or LOC100501504 or LOC100383498 or LOC100191738 or LOC100383498 or LOC100272813 or LOC100383498 or LOC100283095 or LOC100383498 or LOC100280714 or LOC100383498 or LOC100193451 or LOC100383498 or LOC100283031 or LOC100383498 or LOC100191595 or LOC100383498 or LOC103633519 or LOC100383498 or LOC100281769 or LOC100383498 or LOC100286157 or LOC100383498 or LOC100284244 or LOC100383498 or LOC100281789 or LOC100285592 or AC233893.1_FGP003 or LOC100285592 or LOC103640425 or LOC100285592 or LOC100501899 or LOC100285592 or LOC100191621 or LOC100285592 or LOC100283134 or LOC100285592 or LOC100280304 or LOC100285592 or LOC100279917 or LOC100285592 or LOC100382314 or LOC100285592 or LOC100382638 or LOC100285592 or LOC103630762 or LOC100285592 or LOC100192519 or LOC100285592 or LOC100274137 or LOC100285592 or LOC100285225 or LOC100285592 or LOC100501504 or LOC100285592 or LOC100191738 or LOC100285592 or LOC100272813 or LOC100285592 or LOC100283095 or LOC100285592 or LOC100280714 or LOC100285592 or LOC100193451 or LOC100285592 or LOC100283031 or LOC100285592 or LOC100191595 or LOC100285592 or LOC103633519 or LOC100285592 or LOC100281769 or LOC100285592 or LOC100286157 or LOC100285592 or LOC100284244 or LOC100285592 or LOC100281789 or AC233893.1_FGP003 or LOC103640425 or AC233893.1_FGP003 or LOC100501899 or AC233893.1_FGP003 or LOC100191621 or AC233893.1_FGP003 or LOC100283134 or AC233893.1_FGP003 or LOC100280304 or AC233893.1_FGP003 or LOC100279917 or AC233893.1_FGP003 or LOC100382314 or AC233893.1_FGP003 or LOC100382638 or AC233893.1_FGP003 or LOC103630762 or AC233893.1_FGP003 or LOC100192519 or AC233893.1_FGP003 or LOC100274137 or AC233893.1_FGP003 or LOC100285225 or AC233893.1_FGP003 or LOC100501504 or AC233893.1_FGP003 or LOC100191738 or AC233893.1_FGP003 or LOC100272813 or AC233893.1_FGP003 or LOC100283095 or AC233893.1_FGP003 or LOC100280714 or AC233893.1_FGP003 or LOC100193451 or AC233893.1_FGP003 or LOC100283031 or AC233893.1_FGP003 or LOC100191595 or AC233893.1_FGP003 or LOC103633519 or AC233893.1_FGP003 or LOC100281769 or AC233893.1_FGP003 or LOC100286157 or AC233893.1_FGP003 or LOC100284244 or AC233893.1_FGP003 or LOC100281789 or LOC103640425 or LOC100501899 or LOC103640425 or LOC100191621 or LOC103640425 or LOC100283134 or LOC103640425 or LOC100280304 or LOC103640425 or LOC100279917 or LOC103640425 or LOC100382314 or LOC103640425 or LOC100382638 or LOC103640425 or LOC103630762 or LOC103640425 or LOC100192519 or LOC103640425 or LOC100274137 or LOC103640425 or LOC100285225 or LOC103640425 or LOC100501504 or LOC103640425 or LOC100191738 or LOC103640425 or LOC100272813 or LOC103640425 or LOC100283095 or LOC103640425 or LOC100280714 or LOC103640425 or LOC100193451 or LOC103640425 or LOC100283031 or LOC103640425 or LOC100191595 or LOC103640425 or LOC103633519 or LOC103640425 or LOC100281769 or LOC103640425 or LOC100286157 or LOC103640425 or LOC100284244 or LOC103640425 or LOC100281789 or LOC100501899 or LOC100191621 or LOC100501899 or LOC100283134 or LOC100501899 or LOC100280304 or LOC100501899 or LOC100279917 or LOC100501899 or LOC100382314 or LOC100501899 or LOC100382638 or LOC100501899 or LOC103630762 or LOC100501899 or LOC100192519 or LOC100501899 or LOC100274137 or LOC100501899 or LOC100285225 or LOC100501899 or LOC100501504 or LOC100501899 or LOC100191738 or LOC100501899 or LOC100272813 or LOC100501899 or LOC100283095 or LOC100501899 or LOC100280714 or LOC100501899 or LOC100193451 or LOC100501899 or LOC100283031 or LOC100501899 or LOC100191595 or LOC100501899 or LOC103633519 or LOC100501899 or LOC100281769 or LOC100501899 or LOC100286157 or LOC100501899 or LOC100284244 or LOC100501899 or LOC100281789 or LOC100191621 or LOC100283134 or LOC100191621 or LOC100280304 or LOC100191621 or LOC100279917 or LOC100191621 or LOC100382314 or LOC100191621 or LOC100382638 or LOC100191621 or LOC103630762 or LOC100191621 or LOC100192519 or LOC100191621 or LOC100274137 or LOC100191621 or LOC100285225 or LOC100191621 or LOC100501504 or LOC100191621 or LOC100191738 or LOC100191621 or LOC100272813 or LOC100191621 or LOC100283095 or LOC100191621 or LOC100280714 or LOC100191621 or LOC100193451 or LOC100191621 or LOC100283031 or LOC100191621 or LOC100191595 or LOC100191621 or LOC103633519 or LOC100191621 or LOC100281769 or LOC100191621 or LOC100286157 or LOC100191621 or LOC100284244 or LOC100191621 or LOC100281789 or LOC100283134 or LOC100280304 or LOC100283134 or LOC100279917 or LOC100283134 or LOC100382314 or LOC100283134 or LOC100382638 or LOC100283134 or LOC103630762 or LOC100283134 or LOC100192519 or LOC100283134 or LOC100274137 or LOC100283134 or LOC100285225 or LOC100283134 or LOC100501504 or LOC100283134 or LOC100191738 or LOC100283134 or LOC100272813 or LOC100283134 or LOC100283095 or LOC100283134 or LOC100280714 or LOC100283134 or LOC100193451 or LOC100283134 or LOC100283031 or LOC100283134 or LOC100191595 or LOC100283134 or LOC103633519 or LOC100283134 or LOC100281769 or LOC100283134 or LOC100286157 or LOC100283134 or LOC100284244 or LOC100283134 or LOC100281789 or LOC100280304 or LOC100279917 or LOC100280304 or LOC100382314 or LOC100280304 or LOC100382638 or LOC100280304 or LOC103630762 or LOC100280304 or LOC100192519 or LOC100280304 or LOC100274137 or LOC100280304 or LOC100285225 or LOC100280304 or LOC100501504 or LOC100280304 or LOC100191738 or LOC100280304 or LOC100272813 or LOC100280304 or LOC100283095 or LOC100280304 or LOC100280714 or LOC100280304 or LOC100193451 or LOC100280304 or LOC100283031 or LOC100280304 or LOC100191595 or LOC100280304 or LOC103633519 or LOC100280304 or LOC100281769 or LOC100280304 or LOC100286157 or LOC100280304 or LOC100284244 or LOC100280304 or LOC100281789 or LOC100279917 or LOC100382314 or LOC100279917 or LOC100382638 or LOC100279917 or LOC103630762 or LOC100279917 or LOC100192519 or LOC100279917 or LOC100274137 or LOC100279917 or LOC100285225 or LOC100279917 or LOC100501504 or LOC100279917 or LOC100191738 or LOC100279917 or LOC100272813 or LOC100279917 or LOC100283095 or LOC100279917 or LOC100280714 or LOC100279917 or LOC100193451 or LOC100279917 or LOC100283031 or LOC100279917 or LOC100191595 or LOC100279917 or LOC103633519 or LOC100279917 or LOC100281769 or LOC100279917 or LOC100286157 or LOC100279917 or LOC100284244 or LOC100279917 or LOC100281789 or LOC100382314 or LOC100382638 or LOC100382314 or LOC103630762 or LOC100382314 or LOC100192519 or LOC100382314 or LOC100274137 or LOC100382314 or LOC100285225 or LOC100382314 or LOC100501504 or LOC100382314 or LOC100191738 or LOC100382314 or LOC100272813 or LOC100382314 or LOC100283095 or LOC100382314 or LOC100280714 or LOC100382314 or LOC100193451 or LOC100382314 or LOC100283031 or LOC100382314 or LOC100191595 or LOC100382314 or LOC103633519 or LOC100382314 or LOC100281769 or LOC100382314 or LOC100286157 or LOC100382314 or LOC100284244 or LOC100382314 or LOC100281789 or LOC100382638 or LOC103630762 or LOC100382638 or LOC100192519 or LOC100382638 or LOC100274137 or LOC100382638 or LOC100285225 or LOC100382638 or LOC100501504 or LOC100382638 or LOC100191738 or LOC100382638 or LOC100272813 or LOC100382638 or LOC100283095 or LOC100382638 or LOC100280714 or LOC100382638 or LOC100193451 or LOC100382638 or LOC100283031 or LOC100382638 or LOC100191595 or LOC100382638 or LOC103633519 or LOC100382638 or LOC100281769 or LOC100382638 or LOC100286157 or LOC100382638 or LOC100284244 or LOC100382638 or LOC100281789 or LOC103630762 or LOC100192519 or LOC103630762 or LOC100274137 or LOC103630762 or LOC100285225 or LOC103630762 or LOC100501504 or LOC103630762 or LOC100191738 or LOC103630762 or LOC100272813 or LOC103630762 or LOC100283095 or LOC103630762 or LOC100280714 or LOC103630762 or LOC100193451 or LOC103630762 or LOC100283031 or LOC103630762 or LOC100191595 or LOC103630762 or LOC103633519 or LOC103630762 or LOC100281769 or LOC103630762 or LOC100286157 or LOC103630762 or LOC100284244 or LOC103630762 or LOC100281789 or LOC100192519 or LOC100274137 or LOC100192519 or LOC100285225 or LOC100192519 or LOC100501504 or LOC100192519 or LOC100191738 or LOC100192519 or LOC100272813 or LOC100192519 or LOC100283095 or LOC100192519 or LOC100280714 or LOC100192519 or LOC100193451 or LOC100192519 or LOC100283031 or LOC100192519 or LOC100191595 or LOC100192519 or LOC103633519 or LOC100192519 or LOC100281769 or LOC100192519 or LOC100286157 or LOC100192519 or LOC100284244 or LOC100192519 or LOC100281789 or LOC100274137 or LOC100285225 or LOC100274137 or LOC100501504 or LOC100274137 or LOC100191738 or LOC100274137 or LOC100272813 or LOC100274137 or LOC100283095 or LOC100274137 or LOC100280714 or LOC100274137 or LOC100193451 or LOC100274137 or LOC100283031 or LOC100274137 or LOC100191595 or LOC100274137 or LOC103633519 or LOC100274137 or LOC100281769 or LOC100274137 or LOC100286157 or LOC100274137 or LOC100284244 or LOC100274137 or LOC100281789 or LOC100285225 or LOC100501504 or LOC100285225 or LOC100191738 or LOC100285225 or LOC100272813 or LOC100285225 or LOC100283095 or LOC100285225 or LOC100280714 or LOC100285225 or LOC100193451 or LOC100285225 or LOC100283031 or LOC100285225 or LOC100191595 or LOC100285225 or LOC103633519 or LOC100285225 or LOC100281769 or LOC100285225 or LOC100286157 or LOC100285225 or LOC100284244 or LOC100285225 or LOC100281789 or LOC100501504 or LOC100191738 or LOC100501504 or LOC100272813 or LOC100501504 or LOC100283095 or LOC100501504 or LOC100280714 or LOC100501504 or LOC100193451 or LOC100501504 or LOC100283031 or LOC100501504 or LOC100191595 or LOC100501504 or LOC103633519 or LOC100501504 or LOC100281769 or LOC100501504 or LOC100286157 or LOC100501504 or LOC100284244 or LOC100501504 or LOC100281789 or LOC100191738 or LOC100272813 or LOC100191738 or LOC100283095 or LOC100191738 or LOC100280714 or LOC100191738 or LOC100193451 or LOC100191738 or LOC100283031 or LOC100191738 or LOC100191595 or LOC100191738 or LOC103633519 or LOC100191738 or LOC100281769 or LOC100191738 or LOC100286157 or LOC100191738 or LOC100284244 or LOC100191738 or LOC100281789 or LOC100272813 or LOC100283095 or LOC100272813 or LOC100280714 or LOC100272813 or LOC100193451 or LOC100272813 or LOC100283031 or LOC100272813 or LOC100191595 or LOC100272813 or LOC103633519 or LOC100272813 or LOC100281769 or LOC100272813 or LOC100286157 or LOC100272813 or LOC100284244 or LOC100272813 or LOC100281789 or LOC100283095 or LOC100280714 or LOC100283095 or LOC100193451 or LOC100283095 or LOC100283031 or LOC100283095 or LOC100191595 or LOC100283095 or LOC103633519 or LOC100283095 or LOC100281769 or LOC100283095 or LOC100286157 or LOC100283095 or LOC100284244 or LOC100283095 or LOC100281789 or LOC100280714 or LOC100193451 or LOC100280714 or LOC100283031 or LOC100280714 or LOC100191595 or LOC100280714 or LOC103633519 or LOC100280714 or LOC100281769 or LOC100280714 or LOC100286157 or LOC100280714 or LOC100284244 or LOC100280714 or LOC100281789 or LOC100193451 or LOC100283031 or LOC100193451 or LOC100191595 or LOC100193451 or LOC103633519 or LOC100193451 or LOC100281769 or LOC100193451 or LOC100286157 or LOC100193451 or LOC100284244 or LOC100193451 or LOC100281789 or LOC100283031 or LOC100191595 or LOC100283031 or LOC103633519 or LOC100283031 or LOC100281769 or LOC100283031 or LOC100286157 or LOC100283031 or LOC100284244 or LOC100283031 or LOC100281789 or LOC100191595 or LOC103633519 or LOC100191595 or LOC100281769 or LOC100191595 or LOC100286157 or LOC100191595 or LOC100284244 or LOC100191595 or LOC100281789 or LOC103633519 or LOC100281769 or LOC103633519 or LOC100286157 or LOC103633519 or LOC100284244 or LOC103633519 or LOC100281789 or LOC100281769 or LOC100286157 or LOC100281769 or LOC100284244 or LOC100281769 or LOC100281789 or LOC100286157 or LOC100284244 or LOC100286157 or LOC100281789 or LOC100284244 or LOC100281789.
- NADPH + Cis-Delta15-3-Oxo-Gheddoyl-Acps ⇌ NADP + Cis-Delta15-3-Hydroxygheddoyl-Acps in the  Bundle sheath cytosol. MR00814[c], encoded by LOC100273168 or LOC100272980 or LOC100273168 or LOC100272980 or LOC100273168 or LOC100274506 or LOC100273168 or LOC103646607 or LOC100272980 or LOC100272980 or LOC100272980 or LOC100274506 or LOC100272980 or LOC103646607 or LOC100272980 or LOC100274506 or LOC100272980 or LOC103646607 or LOC100274506 or LOC103646607.